One subsystem of Published model iFF708, a genome-scale metabolic model of Saccharomyces cerevisiae S288C: 1 reaction and 1 gene.
The model file names no subsystems; reactions are grouped by the subsystem or pathway that their identifiers have in BiGG, VMH, KEGG or MetaCyc, so a group may be only a fragment of its pathway.

1. Inorganic pyrophosphatase, mitochondrial, EC 3.6.1.25
   diphosphate_H4O7P2 → 2 phosphate_H3O4P  (mitochondria)
   Genes: PPA2 [YMR267W]

Subsystem: Anaplerotic Reactions